Starch metabolism in an organism or community that the file does not name
Subsystem of B_stercoris (behzadk/ParaGEM), a genome-scale metabolic model of an organism or community that the file does not name. It holds 3 reactions and 2 genes.
The model file names no subsystems; reactions are grouped by the subsystem or pathway that their identifiers have in BiGG, VMH, KEGG or MetaCyc, so a group may be only a fragment of its pathway.

reaction | equation | compartment | EC | gene rule | PMID
Starch hydrolysis by alpha-1,4-amylase and alpha-1,6 pullulanase | 499 H2O + Starch n=1200 repeat units (300 repeat units amylose, 900 repeat units amylopectin, corresponds to potatoe starch) → 100 D-Glucose + 100 Maltose + 300 Maltotriose | extracellular space | - | EPH20909_1 and EPH20934_1 | -
Amylose hydrolysis by alpha-1,4-amylase | 199 H2O + Amylose (n=300 repeat units, alpha-1,4-glc) → 100 D-Glucose + 100 Maltose | extracellular space | - | EPH20934_1 | -
Pullulane hydrolysis by alpha-1,6 pullulanase and ? | 399 H2O + Pullulan (n=1200 repeat units, alpha-1,4 and alph-1,6 bounds) → 400 Maltotriose | extracellular space | - | EPH20909_1 | -